One subsystem of Quek2008 - Genome-scale metabolic network of Mus musculus (ankueken/network_reduction_by_balanced_complexes), a genome-scale metabolic model of an organism or community that the file does not name: 16 reactions.
The model file names no subsystems; reactions are grouped by the subsystem or pathway that their identifiers have in BiGG, VMH, KEGG or MetaCyc, so a group may be only a fragment of its pathway.

1. Galactan galactohydrolase
   H2O → D-Galactose  (cytosol)

2. ATP:D-galactose 1-phosphotransferase
   ATP + D-Galactose → ADP + alpha-D-Galactose 1-phosphate  (cytosol)

3. UDPglucose:alpha-D-galactose-1-phosphate uridylyltransferase
   UDP-glucose + alpha-D-Galactose 1-phosphate → UDP-D-galactose + alpha-D-Glucose 1-phosphate  (cytosol)

4. UDPgalactose:D-glucose 4-beta-D-galactosyltransferase
   UDP-D-galactose + alpha-D-Glucose → UDP + Lactose  (cytosol)

5. Lactose galactohydrolase
   H2O + Lactose → D-Galactose + alpha-D-Glucose  (cytosol)

6. D-Galactose:NAD+ 1-oxidoreductase
   D-Galactose → NADH + Galactitol  (cytosol)

7. D-Galactose:NAD+ 1-oxidoreductase
   NADH + Galactitol → D-Galactose  (cytosol)

8. D-Galactose:NADP+ 1-oxidoreductase
   D-Galactose → NADPH + Galactitol  (cytosol)

9. D-Galactose:NADP+ 1-oxidoreductase
   NADPH + Galactitol → D-Galactose  (cytosol)

10. Galactan galactohydrolase
   D-Galactose → H2O  (cytosol)

11. Lactose galactohydrolase
   D-Galactose + alpha-D-Glucose → H2O + Lactose  (cytosol)

12. UDPgalactose:D-glucose 4-beta-D-galactosyltransferase
   UDP + Lactose → UDP-D-galactose + alpha-D-Glucose  (cytosol)

13. UDPglucose 4-epimerase
   UDP-D-galactose → UDP-glucose  (cytosol)

14. UDPglucose 4-epimerase
   UDP-glucose → UDP-D-galactose  (cytosol)

15. UDPglucose:alpha-D-galactose-1-phosphate uridylyltransferase
   UDP-D-galactose + alpha-D-Glucose 1-phosphate → UDP-glucose + alpha-D-Galactose 1-phosphate  (cytosol)

16. ATP:D-galactose 1-phosphotransferase
   ADP + alpha-D-Galactose 1-phosphate → ATP + D-Galactose  (cytosol)

Subsystem: Galactose metabolism